A KEGG organism pathway
Organism: Xanthomonas citri pv. fuscans (Prokaryotes > Bacteria > other Gammaproteobacteria > Xanthomonas)
Derived from the reference map by orthology, which does not show that the pathway is active here.

Reaction sequence 1 (genes listed for only part of it):
(1) Pyruvate => (R)-2-Methylmalate. Reaction R07399. No gene is listed for this step.
(2) (R)-2-Methylmalate <=> 2-Methylmaleate. (R)-2-Methylmalate <=> 2-Methylmaleate + H2O (R03896, EC 4.2.1.35). Catalysed by 3-isopropylmalate/(R)-2-methylmalate dehydratase large subunit: leuC (XFF4834R_chr11890); 3-isopropylmalate/(R)-2-methylmalate dehydratase small subunit: leuD (XFF4834R_chr11900).
(3) 2-Methylmaleate <=> D-erythro-3-Methylmalate. 2-Methylmaleate + H2O <=> D-erythro-3-Methylmalate (R03898, EC 4.2.1.35). Catalysed by 3-isopropylmalate/(R)-2-methylmalate dehydratase large subunit: leuC; 3-isopropylmalate/(R)-2-methylmalate dehydratase small subunit: leuD.
(4) D-erythro-3-Methylmalate <=> 2-Oxobutanoate. 2-Oxobutanoate + CO2 + NADH + H+ <=> D-erythro-3-Methylmalate + NAD+ (R00994, EC 1.1.1.85). Catalysed by 3-isopropylmalate dehydrogenase: leuB (XFF4834R_chr11910).

Further reactions:
- Pyruvate => Parapyruvate. Parapyruvate <=> 2 Pyruvate (R00008, EC 4.1.3.17). Catalysed by 4-hydroxy-4-methyl-2-oxoglutarate aldolase: XFF4834R_chr40250.
- Pyruvate => (S)-2-Acetolactate. (S)-2-Acetolactate + CO2 <=> 2 Pyruvate (R00226, EC 2.2.1.6). Catalysed by acetolactate synthase I/II/III large subunit: ilvG (XFF4834R_chr11950); acetolactate synthase II small subunit: ilvM (XFF4834R_chr11940).
- Itaconate <=> Itaconyl-CoA. ATP + Itaconate + CoA <=> ADP + Orthophosphate + Itaconyl-CoA (R02404, EC 6.2.1.5). Catalysed by succinyl-CoA synthetase alpha subunit: sucD (XFF4834R_chr14050); succinyl-CoA synthetase beta subunit: sucC (XFF4834R_chr14040).

This pathway is C5-Branched dibasic acid metabolism - Xanthomonas citri pv. fuscans.
KEGG pathway xfu00660
Class: Metabolism > Carbohydrate metabolism
